Pyrimidine synthesis in Ureaplasma parvum serovar 6 str ATCC 27818
Subsystem of AGORA2 Ureaplasma parvum serovar 6 str ATCC 27818, a genome-scale metabolic model of Ureaplasma parvum serovar 6 str ATCC 27818, version 2.01. It holds 5 reactions and 8 genes.

1. CTP Synthase (Glutamine) (CTPS2), EC 6.3.4.2
   ATP + L-glutamine + H2O + UTP => ADP + CTP + L-glutamate + 2 H+ + phosphate  (cytosol)
   Genes: 519851.4.472_19.peg

2. Uridine Kinase (ATP:Uridine) (URIK1), EC 2.7.1.213, 2.7.1.48
   ATP + Uridine => ADP + H+ + UMP  (cytosol)
   Genes: UPA6_RS02135 or WP_006688441.1

3. uridine kinase (GTP:Uridine) (URIK2), EC 2.7.1.48
   GTP + Uridine => GDP + H+ + UMP  (cytosol)
   Genes: WP_006688441.1 or UPA6_RS02135

4. uridine kinase (ITP:Uridine) (URIK3), EC 2.7.1.48
   ITP(3-) + Uridine => H+ + IDP(3-) + UMP  (cytosol)
   Genes: WP_006688441.1 or UPA6_RS02135

5. yUMP synthetase (YUMPS), EC 4.2.1.70
   alpha-D-Ribose 5-phosphate + uracil <=> H2O + Pseudouridine 5-phosphate  (cytosol)
   Genes: (UPA6_RS00925 and (UPA6_RS02025 or WP_006688525.1)) or unknown genes and UPA6_RS00020 and UPA6_RS02235 and unknown gene)

Genes: 519851.4.472_19.peg, UPA6_RS02135, WP_006688441.1, UPA6_RS00925, UPA6_RS02025, WP_006688525.1, UPA6_RS00020, UPA6_RS02235